A KEGG organism pathway
Organism: Cebidichthys violaceus (monkeyface prickleback) (Eukaryotes > Animals > Fishes > other Teleostei)
Genes are placed on KEGG's reference pathway by orthology. The organism may not use every step.

[Reaction sequence 1]
1. beta-D-Glucose 6-phosphate => D-Glucono-1,5-lactone 6-phosphate. beta-D-Glucose 6-phosphate + NADP+ <=> D-Glucono-1,5-lactone 6-phosphate + NADPH + H+ (R02736, EC 1.1.1.363, 1.1.1.49). Catalysed by glucose-6-phosphate 1-dehydrogenase: 137886963, 137889051; hexose-6-phosphate dehydrogenase: h6pd (137873797). Alternatively: beta-D-Glucose 6-phosphate + NAD+ <=> D-Glucono-1,5-lactone 6-phosphate + NADH + H+ (R10907, EC 1.1.1.363). Catalysed by glucose-6-phosphate 1-dehydrogenase: 137886963, 137889051.
2. D-Glucono-1,5-lactone 6-phosphate => 6-Phospho-D-gluconate. D-Glucono-1,5-lactone 6-phosphate + H2O <=> 6-Phospho-D-gluconate (R02035, EC 3.1.1.31). Catalysed by 6-phosphogluconolactonase: pgls (137878554); hexose-6-phosphate dehydrogenase: h6pd.
3. 6-Phospho-D-gluconate => D-Ribulose 5-phosphate. 6-Phospho-D-gluconate + NADP+ <=> D-Ribulose 5-phosphate + CO2 + NADPH + H+ (R01528, EC 1.1.1.44). Catalysed by 6-phosphogluconate dehydrogenase: pgd (137889488). Alternatively: 6-Phospho-D-gluconate + NAD+ <=> D-Ribulose 5-phosphate + CO2 + NADH + H+ (R10221, EC 1.1.1.343). Catalysed by 6-phosphogluconate dehydrogenase: pgd.
4. D-Ribulose 5-phosphate <=> D-Xylulose 5-phosphate (R01529, EC 5.1.3.1). Catalysed by ribulose-phosphate 3-epimerase: rpe (137868223).
5. From the product of step 3: D-Ribulose 5-phosphate <=> D-Ribose 5-phosphate. D-Ribose 5-phosphate <=> D-Ribulose 5-phosphate (R01056, EC 5.3.1.6). Catalysed by ribose 5-phosphate isomerase A: rpia (137877854).
6. D-Ribose 5-phosphate + D-Xylulose 5-phosphate <=> Sedoheptulose 7-phosphate + D-Glyceraldehyde 3-phosphate. Sedoheptulose 7-phosphate + D-Glyceraldehyde 3-phosphate <=> D-Ribose 5-phosphate + D-Xylulose 5-phosphate (R01641, EC 2.2.1.1). Catalysed by transketolase: tkta (137873716), 137889567, tktb (137889845).
7. Sedoheptulose 7-phosphate + D-Glyceraldehyde 3-phosphate <=> D-Erythrose 4-phosphate + D-Fructose 6-phosphate (R08575, EC 2.2.1.2). Catalysed by transaldolase: taldo1 (137882179).
8. D-Erythrose 4-phosphate + D-Xylulose 5-phosphate <=> D-Fructose 6-phosphate + D-Glyceraldehyde 3-phosphate. D-Fructose 6-phosphate + D-Glyceraldehyde 3-phosphate <=> D-Erythrose 4-phosphate + D-Xylulose 5-phosphate (R01067, EC 2.2.1.1). Catalysed by transketolase: tkta, 137889567, tktb.
9. D-Fructose 6-phosphate <=> alpha-D-Glucose 6-phosphate. alpha-D-Glucose 6-phosphate <=> D-Fructose 6-phosphate (R13199, EC 5.3.1.9). Catalysed by glucose-6-phosphate isomerase: 137880949, gpib (137887699).
10. alpha-D-Glucose 6-phosphate <=> beta-D-Glucose 6-phosphate (R02739, EC 5.3.1.9). Catalysed by glucose-6-phosphate isomerase: 137880949, gpib.

[Reaction sequence 2]
1. alpha-D-Glucose => alpha-D-Glucose 6-phosphate. ATP + alpha-D-Glucose <=> ADP + alpha-D-Glucose 6-phosphate (R01786, EC 2.7.1.1). Catalysed by hexokinase: gck (137876862), hk2 (137879798), 137885301, 137887345, hk1 (137887347). Alternatively: alpha-D-Glucose + ADP <=> alpha-D-Glucose 6-phosphate + AMP (R09085, EC 2.7.1.147). Catalysed by ADP-dependent glucokinase: adpgk (137886341), adpgk2 (137887688).
2. alpha-D-Glucose 6-phosphate <=> D-Fructose 6-phosphate. Reaction R13199 (137880949, gpib), as in step 9 of reaction sequence 1.
3. D-Fructose 6-phosphate => D-Fructose 1,6-bisphosphate. ATP + D-Fructose 6-phosphate <=> ADP + D-Fructose 1,6-bisphosphate (R00756, EC 2.7.1.11). Catalysed by 6-phosphofructokinase 1: pfkla (137866980), pfkpa (137871723), pfkmb (137879396), pfkpb (137884428).
4. D-Fructose 1,6-bisphosphate <=> Glycerone phosphate + D-Glyceraldehyde 3-phosphate (R01068, EC 4.1.2.13). Catalysed by fructose-bisphosphate aldolase, class I: aldob (137875452), aldoca (137876081), aldocb (137876368), 137882459.
5. Glycerone phosphate <=> D-Glyceraldehyde 3-phosphate. D-Glyceraldehyde 3-phosphate <=> Glycerone phosphate (R01015, EC 5.3.1.1). Catalysed by triosephosphate isomerase (TIM): 137872926, tpi1b (137891206).
6. D-Glyceraldehyde 3-phosphate <=> 3-Phospho-D-glyceroyl phosphate. D-Glyceraldehyde 3-phosphate + Orthophosphate + NAD+ <=> 3-Phospho-D-glyceroyl phosphate + NADH + H+ (R01061, EC 1.2.1.12). Catalysed by glyceraldehyde 3-phosphate dehydrogenase (phosphorylating): 137872932, gapdh (137890838).
7. 3-Phospho-D-glyceroyl phosphate <=> 3-Phospho-D-glycerate. ATP + 3-Phospho-D-glycerate <=> ADP + 3-Phospho-D-glyceroyl phosphate (R01512, EC 2.7.2.3). Catalysed by phosphoglycerate kinase: pgk1 (137876213).
8. 3-Phospho-D-glycerate <=> 2-Phospho-D-glycerate. 2-Phospho-D-glycerate <=> 3-Phospho-D-glycerate (R01518, EC 5.4.2.11). Catalysed by 2,3-bisphosphoglycerate-dependent phosphoglycerate mutase: pgam2 (137868889), 137880790, 137886529.
9. 2-Phospho-D-glycerate <=> Phosphoenolpyruvate. 2-Phospho-D-glycerate <=> Phosphoenolpyruvate + H2O (R00658, EC 4.2.1.11). Catalysed by enolase 1/2/3: 137872927, eno1b (137873742), eno3 (137874384), eno1a (137889010), 137891411; enolase 4: eno4 (137885803).
10. Phosphoenolpyruvate => Pyruvate. ATP + Pyruvate <=> ADP + Phosphoenolpyruvate (R00200, EC 2.7.1.40). Catalysed by pyruvate kinase: pkmb (137881577), pkma (137887769), pklr (137891514).

[Reaction sequence 3]
1. Acetyl-CoA + Oxaloacetate <=> Citrate. Citrate + CoA <=> Acetyl-CoA + H2O + Oxaloacetate (R00351, EC 2.3.3.1). Catalysed by citrate synthase: cs (137889758).
2. Citrate => Isocitrate. Citrate <=> cis-Aconitate + H2O (R01325, EC 4.2.1.3). Catalysed by aconitate hydratase: aco1 (137874786), aco2 (137878133). Then: Isocitrate <=> cis-Aconitate + H2O (R01900, EC 4.2.1.3). Catalysed by aconitate hydratase: aco1, aco2. Alternatively: Citrate <=> Isocitrate (R01324, EC 4.2.1.3). Catalysed by aconitate hydratase: aco1, aco2.
3. Isocitrate => 2-Oxoglutarate. Isocitrate + NADP+ <=> Oxalosuccinate + NADPH + H+ (R01899, EC 1.1.1.42). Catalysed by isocitrate dehydrogenase: idh1 (137866583), idh2 (137881159), 137887447. Then: Oxalosuccinate <=> 2-Oxoglutarate + CO2 (R00268, EC 1.1.1.42). Catalysed by isocitrate dehydrogenase: idh1, idh2, 137887447. Alternatively: Isocitrate + NADP+ <=> 2-Oxoglutarate + CO2 + NADPH + H+ (R00267, EC 1.1.1.42). Catalysed by isocitrate dehydrogenase: idh1, idh2, 137887447. Alternatively: Isocitrate + NAD+ <=> 2-Oxoglutarate + CO2 + NADH + H+ (R00709, EC 1.1.1.41). Catalysed by isocitrate dehydrogenase (NAD+): idh3b (137879471), idh3a (137881756), 137886378, idh3g (137889654), 137889801.
4. 2-Oxoglutarate + Enzyme N6-(lipoyl)lysine => [Dihydrolipoyllysine-residue succinyltransferase] S-succinyldihydrolipoyllysine. 2-Oxoglutarate + Thiamin diphosphate <=> 3-Carboxy-1-hydroxypropyl-ThPP + CO2 (R00621, EC 1.2.4.2). Catalysed by 2-oxoglutarate dehydrogenase E1 component: ogdha (137866825), ogdhb (137869164), ogdhl (137880466). Then: 3-Carboxy-1-hydroxypropyl-ThPP + Enzyme N6-(lipoyl)lysine <=> [Dihydrolipoyllysine-residue succinyltransferase] S-succinyldihydrolipoyllysine + Thiamin diphosphate (R03316, EC 1.2.4.2). Catalysed by 2-oxoglutarate dehydrogenase E1 component: ogdha, ogdhb, ogdhl. Alternatively: 2-Oxoglutarate + Enzyme N6-(lipoyl)lysine <=> [Dihydrolipoyllysine-residue succinyltransferase] S-succinyldihydrolipoyllysine + CO2 (R01700, EC 1.2.4.2). Catalysed by 2-oxoglutarate dehydrogenase E1 component: ogdha, ogdhb, ogdhl.
5. [Dihydrolipoyllysine-residue succinyltransferase] S-succinyldihydrolipoyllysine => Succinyl-CoA + Enzyme N6-(dihydrolipoyl)lysine. Succinyl-CoA + Enzyme N6-(dihydrolipoyl)lysine <=> CoA + [Dihydrolipoyllysine-residue succinyltransferase] S-succinyldihydrolipoyllysine (R02570, EC 2.3.1.61). Catalysed by 2-oxoglutarate dehydrogenase E2 component (dihydrolipoamide succinyltransferase): dlst (137880388), 137882361.
6. Enzyme N6-(dihydrolipoyl)lysine => Enzyme N6-(lipoyl)lysine. Enzyme N6-(dihydrolipoyl)lysine + NAD+ <=> Enzyme N6-(lipoyl)lysine + NADH + H+ (R07618, EC 1.8.1.4). Catalysed by dihydrolipoyl dehydrogenase: dldh (137881390).
7. Succinyl-CoA <=> Succinate. GTP + Succinate + CoA <=> GDP + Orthophosphate + Succinyl-CoA (R00432, EC 6.2.1.4). Catalysed by succinyl-CoA synthetase alpha subunit: suclg1 (137884838); succinyl-CoA synthetase beta subunit: sucla2 (137866207), suclg2 (137879477). Alternatively: ITP + Succinate + CoA <=> IDP + Orthophosphate + Succinyl-CoA (R00727, EC 6.2.1.4). Catalysed by succinyl-CoA synthetase alpha subunit: suclg1; succinyl-CoA synthetase beta subunit: sucla2, suclg2.
8. Succinate <=> Fumarate. Quinone + Succinate <=> Hydroquinone + Fumarate (R02164, EC 1.3.5.1). Catalysed by succinate dehydrogenase (ubiquinone) flavoprotein subunit: sdha (137890865); succinate dehydrogenase (ubiquinone) iron-sulfur subunit: sdhb (137873681), 137889224; succinate dehydrogenase (ubiquinone) cytochrome b560 subunit: sdhc (137890637); succinate dehydrogenase (ubiquinone) membrane anchor subunit: 137868806.
9. Fumarate <=> (S)-Malate. (S)-Malate <=> Fumarate + H2O (R01082, EC 4.2.1.2). Catalysed by fumarate hydratase, class II: fh (137870226).
10. (S)-Malate <=> Oxaloacetate. (S)-Malate + NAD+ <=> Oxaloacetate + NADH + H+ (R00342, EC 1.1.1.37). Catalysed by malate dehydrogenase: mdh1ab (137872225), 137885498; malate dehydrogenase: mdh2 (137890930).

[Reaction sequence 4]
1. Glycine + Lipoylprotein <=> [Protein]-S8-aminomethyldihydrolipoyllysine + CO2 (R03425, EC 1.4.4.2). Catalysed by glycine cleavage system P protein (glycine dehydrogenase): gldc (137879953).
2. [Protein]-S8-aminomethyldihydrolipoyllysine + Tetrahydrofolate <=> Dihydrolipoylprotein + 5,10-Methylenetetrahydrofolate + Ammonia (R04125, EC 2.1.2.10). Catalysed by glycine cleavage system T protein (aminomethyltransferase): amt (137889428).
3. Dihydrolipoylprotein => Lipoylprotein. Dihydrolipoylprotein + NAD+ <=> Lipoylprotein + NADH + H+ (R03815, EC 1.8.1.4). Catalysed by dihydrolipoyl dehydrogenase: dldh.
4. From the substrate of step 2: Glycine + Tetrahydrofolate => Ammonia + 5,10-Methylenetetrahydrofolate. Glycine + Tetrahydrofolate + NAD+ <=> 5,10-Methylenetetrahydrofolate + Ammonia + CO2 + NADH + H+ (R01221, EC 1.4.1.27). Catalysed by glycine cleavage system P protein (glycine dehydrogenase): gldc; dihydrolipoyl dehydrogenase: dldh; glycine cleavage system T protein (aminomethyltransferase): amt; glycine cleavage system H protein: 137881811, gcshb (137887886).

[Reaction sequence 5]
1. 3-Phospho-D-glycerate => 3-Phosphonooxypyruvate. 3-Phospho-D-glycerate + NAD+ <=> 3-Phosphonooxypyruvate + NADH + H+ (R01513, EC 1.1.1.95). Catalysed by D-3-phosphoglycerate dehydrogenase / 2-oxoglutarate reductase: phgdh (137867741).
2. 3-Phosphonooxypyruvate => O-Phospho-L-serine. O-Phospho-L-serine + 2-Oxoglutarate <=> 3-Phosphonooxypyruvate + L-Glutamate (R04173, EC 2.6.1.52). Catalysed by phosphoserine aminotransferase: psat1 (137867040).
3. O-Phospho-L-serine => L-Serine. O-Phospho-L-serine + H2O <=> L-Serine + Orthophosphate (R00582, EC 3.1.3.3). Catalysed by phosphoserine phosphatase: psph (137872328).

[Reaction sequence 6 (genes listed for only part of it)]
1. CO2 + D-Ribulose 1,5-bisphosphate => 3-Phospho-D-glycerate. Reaction R00024. No gene is listed for this step.
2. 3-Phospho-D-glycerate <=> 3-Phospho-D-glyceroyl phosphate. Reaction R01512 (pgk1), as in step 7 of reaction sequence 2.
3. 3-Phospho-D-glyceroyl phosphate <=> D-Glyceraldehyde 3-phosphate. Reaction R01061 (137872932, gapdh), as in step 6 of reaction sequence 2.
4. D-Glyceraldehyde 3-phosphate <=> Glycerone phosphate. Reaction R01015 (137872926, tpi1b), as in step 5 of reaction sequence 2.
5. D-Glyceraldehyde 3-phosphate + Glycerone phosphate <=> D-Fructose 1,6-bisphosphate. Reaction R01068 (aldob, aldoca, aldocb, 137882459), as in step 4 of reaction sequence 2.
6. D-Fructose 1,6-bisphosphate => D-Fructose 6-phosphate. D-Fructose 1,6-bisphosphate + H2O <=> D-Fructose 6-phosphate + Orthophosphate (R00762, EC 3.1.3.11). Catalysed by fructose-1,6-bisphosphatase I: 137869283, fbp2 (137879876), 137879976.
7. D-Fructose 6-phosphate + D-Glyceraldehyde 3-phosphate <=> D-Erythrose 4-phosphate + D-Xylulose 5-phosphate. Reaction R01067 (tkta, 137889567, tktb), as in step 8 of reaction sequence 1.
8. D-Erythrose 4-phosphate + Glycerone phosphate => Sedoheptulose 1,7-bisphosphate. Sedoheptulose 1,7-bisphosphate <=> Glycerone phosphate + D-Erythrose 4-phosphate (R01829, EC 4.1.2.13). Catalysed by fructose-bisphosphate aldolase, class I: aldob, aldoca, aldocb, 137882459.
9. From the product of step 7: D-Erythrose 4-phosphate + D-Fructose 6-phosphate <=> Sedoheptulose 7-phosphate + D-Glyceraldehyde 3-phosphate. Reaction R08575 (taldo1), as in step 7 of reaction sequence 1.
10. From the product of step 8: Sedoheptulose 1,7-bisphosphate => Sedoheptulose 7-phosphate. Reaction R01845. No gene is listed for this step.
11. Sedoheptulose 7-phosphate + D-Glyceraldehyde 3-phosphate <=> D-Ribose 5-phosphate + D-Xylulose 5-phosphate. Reaction R01641 (tkta, 137889567, tktb), as in step 6 of reaction sequence 1.
12. D-Ribose 5-phosphate <=> D-Ribulose 5-phosphate. Reaction R01056 (rpia), as in step 5 of reaction sequence 1.
13. From the product of step 11: D-Xylulose 5-phosphate <=> D-Ribulose 5-phosphate. Reaction R01529 (rpe), as in step 4 of reaction sequence 1.
14. D-Ribulose 5-phosphate => D-Ribulose 1,5-bisphosphate. Reaction R01523. No gene is listed for this step.

[Reaction sequence 7 (genes listed for only part of it)]
1. D-Ribulose 1,5-bisphosphate => 2-Phosphoglycolate + 3-Phospho-D-glycerate. Reaction R03140. No gene is listed for this step.
2. 2-Phosphoglycolate => Glycolate. Reaction R01334. No gene is listed for this step.
3. Glycolate + Oxygen <=> Glyoxylate + Hydrogen peroxide (R00475, EC 1.1.3.15). Catalysed by (S)-2-hydroxy-acid oxidase: hao1 (137882503), hao2 (137890202).
4. Hydrogen peroxide => Oxygen. 2 Hydrogen peroxide <=> Oxygen + 2 H2O (R00009, EC 1.11.1.6). Catalysed by catalase: cat (137881325).
5. From the product of step 3: Glyoxylate + L-Glutamate => 2-Oxoglutarate + Glycine. Glycine + 2-Oxoglutarate <=> Glyoxylate + L-Glutamate (R00372, EC 2.6.1.44). Catalysed by alanine-glyoxylate transaminase / (R)-3-amino-2-methylpropionate-pyruvate transaminase: 137868723, 137868724; alanine-glyoxylate transaminase / serine-glyoxylate transaminase / serine-pyruvate transaminase: agxtb (137866168), agxta (137870518).
- Alternative to step 5: Glyoxylate => Glycine. L-Alanine + Glyoxylate <=> Pyruvate + Glycine (R00369, EC 2.6.1.44). Catalysed by alanine-glyoxylate transaminase / (R)-3-amino-2-methylpropionate-pyruvate transaminase: 137868723, 137868724; alanine-glyoxylate transaminase / serine-glyoxylate transaminase / serine-pyruvate transaminase: agxtb, agxta.
6. Glycine => L-Serine. 5,10-Methylenetetrahydrofolate + Glycine + H2O <=> Tetrahydrofolate + L-Serine (R00945, EC 2.1.2.1). Catalysed by glycine hydroxymethyltransferase: shmt2 (137873900), 137878218, 137889399.
7. L-Serine + Glyoxylate <=> Hydroxypyruvate + Glycine (R00588, EC 2.6.1.45). Catalysed by alanine-glyoxylate transaminase / serine-glyoxylate transaminase / serine-pyruvate transaminase: agxtb, agxta.
8. Hydroxypyruvate => D-Glycerate. Reaction R01388 or R01392. No gene is listed for this step.
9. D-Glycerate => 3-Phospho-D-glycerate. Reaction R01514. No gene is listed for this step.
10. From the product of step 7: Glycine => Ammonia. Reaction R01221 (gldc, dldh, amt, 137881811, gcshb), as in step 4 of reaction sequence 4.

[Reaction sequence 8 (genes listed for only part of it)]
1. Propanoyl-CoA => Propenoyl-CoA. Electron-transferring flavoprotein + Propanoyl-CoA <=> Reduced electron-transferring flavoprotein + Propenoyl-CoA (R04432, EC 1.3.8.1). Catalysed by butyryl-CoA dehydrogenase: acads (137869148). Alternatively: Propanoyl-CoA + Oxygen <=> Propenoyl-CoA + Hydrogen peroxide (R12356, EC 1.3.3.6). Catalysed by acyl-CoA oxidase: acox3 (137871524), 137884711, 137884769.
2. Propenoyl-CoA => 3-Hydroxypropionyl-CoA. 3-Hydroxypropionyl-CoA <=> Propenoyl-CoA + H2O (R03045, EC 4.2.1.17). Catalysed by enoyl-CoA hydratase: echs1 (137881368).
3. 3-Hydroxypropionyl-CoA => 3-Hydroxypropanoate. 3-Hydroxypropanoate + CoA <=> 3-Hydroxypropionyl-CoA + H2O (R03158, EC 3.1.2.4). Catalysed by 3-hydroxyisobutyryl-CoA hydrolase: hibch (137868360).
4. 3-Hydroxypropanoate => 3-Oxopropanoate. Reaction R01608. No gene is listed for this step.
5. 3-Oxopropanoate => Acetyl-CoA. 3-Oxopropanoate + CoA + NAD+ <=> Acetyl-CoA + CO2 + NADH + H+ (R00705, EC 1.2.1.18, 1.2.1.27). Catalysed by malonate-semialdehyde dehydrogenase (acetylating) / methylmalonate-semialdehyde dehydrogenase: 137869541, 137871246. Alternatively: 3-Oxopropanoate + CoA + NADP+ <=> Acetyl-CoA + CO2 + NADPH + H+ (R00706, EC 1.2.1.18). Catalysed by malonate-semialdehyde dehydrogenase (acetylating) / methylmalonate-semialdehyde dehydrogenase: 137869541, 137871246.

[Reaction sequence 9 (genes listed for only part of it)]
1. Phosphoenolpyruvate => Oxaloacetate. Reaction R00345. No gene is listed for this step.
2. Oxaloacetate <=> L-Aspartate. L-Aspartate + 2-Oxoglutarate <=> Oxaloacetate + L-Glutamate (R00355, EC 2.6.1.1). Catalysed by aspartate aminotransferase, cytoplasmic: got1l1 (137867348), 137874339, got1 (137880933); aspartate aminotransferase, mitochondrial: got2b (137887457).
3. L-Aspartate <=> Oxaloacetate. Reaction R00355 (got1l1, 137874339, got1, got2b), as in step 2 of reaction sequence 9.
4. Oxaloacetate <=> (S)-Malate. Reaction R00342 (mdh1ab, 137885498, mdh2), as in step 10 of reaction sequence 3.
5. (S)-Malate <=> Pyruvate. (S)-Malate + NAD+ <=> Pyruvate + CO2 + NADH + H+ (R00214, EC 1.1.1.38). Catalysed by malate dehydrogenase (oxaloacetate-decarboxylating): me2 (137866938).
6. Pyruvate <=> L-Alanine. L-Alanine + 2-Oxoglutarate <=> Pyruvate + L-Glutamate (R00258, EC 2.6.1.2). Catalysed by alanine transaminase: si:ch211-217a12.1 (137871802), gpt2 (137872472), 137883488, 137883541, 137887986, gpt (137892607).
7. L-Alanine <=> Pyruvate. Reaction R00258 (si:ch211-217a12.1, gpt2, 137883488, 137883541, 137887986, gpt), as in step 6 of reaction sequence 9.
8. Pyruvate => Phosphoenolpyruvate. Reaction R00206. No gene is listed for this step.

[Reaction sequence 10 (genes listed for only part of it)]
1. Propanoyl-CoA => (S)-Methylmalonyl-CoA. ATP + Propanoyl-CoA + HCO3- <=> ADP + Orthophosphate + (S)-Methylmalonyl-CoA (R01859, EC 6.4.1.3). Catalysed by propionyl-CoA carboxylase alpha subunit: pcca (137878552); propionyl-CoA carboxylase beta subunit: pccb (137866448).
2. (S)-Methylmalonyl-CoA => (R)-Methylmalonyl-CoA. (R)-Methylmalonyl-CoA <=> (S)-Methylmalonyl-CoA (R02765, EC 5.1.99.1). Catalysed by methylmalonyl-CoA/ethylmalonyl-CoA epimerase: mcee (137874211).
3. (R)-Methylmalonyl-CoA => Succinyl-CoA. Reaction R00833. No gene is listed for this step.

[Further reactions]
- Crotonoyl-CoA <=> (S)-3-Hydroxybutanoyl-CoA. (S)-3-Hydroxybutanoyl-CoA <=> Crotonoyl-CoA + H2O (R03026, EC 4.2.1.17). Catalysed by enoyl-CoA hydratase: echs1.
- Acetoacetyl-CoA <=> Acetyl-CoA. 2 Acetyl-CoA <=> CoA + Acetoacetyl-CoA (R00238, EC 2.3.1.9). Catalysed by acetyl-CoA C-acetyltransferase: acat1 (137880138), acat2 (137882281).
- (2S)-Ethylmalonyl-CoA <=> (2R)-Ethylmalonyl-CoA (R09979, EC 5.1.99.1). Catalysed by methylmalonyl-CoA/ethylmalonyl-CoA epimerase: mcee.
- Pyruvate => Oxaloacetate. ATP + Pyruvate + HCO3- <=> ADP + Orthophosphate + Oxaloacetate (R00344, EC 6.4.1.1). Catalysed by pyruvate carboxylase: 137874831.
- D-Glycerate => 2-Phospho-D-glycerate. D-Glycerate + ATP <=> 2-Phospho-D-glycerate + ADP (R08572, EC 2.7.1.165). Catalysed by glycerate 2-kinase: glyctk (137873817).
- Acetate => Acetyl-CoA. ATP + Acetate + CoA <=> AMP + Diphosphate + Acetyl-CoA (R00235, EC 6.2.1.1). Catalysed by acetyl-CoA synthetase: acss2l (137866095), 137882271, acss2 (137889193), acss1 (137890288).
- Glycerone => Glycerone phosphate. ATP + Glycerone <=> ADP + Glycerone phosphate (R01011, EC 2.7.1.29). Catalysed by triose/dihydroxyacetone kinase / FAD-AMP lyase (cyclizing): tkfc (137870690).
- (S)-Malate <=> Pyruvate + CO2. (S)-Malate + NADP+ <=> Pyruvate + CO2 + NADPH + H+ (R00216, EC 1.1.1.40). Catalysed by malate dehydrogenase (oxaloacetate-decarboxylating)(NADP+): me3 (137868281), me1 (137887229).
- D-Ribose 5-phosphate <=> 5-Phospho-alpha-D-ribose 1-diphosphate. ATP + D-Ribose 5-phosphate <=> AMP + 5-Phospho-alpha-D-ribose 1-diphosphate (R01049, EC 2.7.6.1). Catalysed by ribose-phosphate pyrophosphokinase: prps1b (137875372), 137879032.
- 2-Oxoglutarate <=> L-Glutamate. L-Glutamate + NADP+ + H2O <=> 2-Oxoglutarate + Ammonia + NADPH + H+ (R00248, EC 1.4.1.3). Catalysed by glutamate dehydrogenase (NAD(P)+): 137890292.
- Pyruvate => Acetyl-CoA. Pyruvate + CoA + NAD+ <=> Acetyl-CoA + CO2 + NADH + H+ (R00209, EC 1.2.1.104). Catalysed by pyruvate dehydrogenase E1 component subunit alpha: pdha1b (137872062), pdha1a (137876323); pyruvate dehydrogenase E1 component subunit beta: pdhb (137880712); dihydrolipoyl dehydrogenase: dldh; pyruvate dehydrogenase E2 component (dihydrolipoyllysine-residue acetyltransferase): dlat (137876351).
- Butanoyl-CoA => Crotonoyl-CoA. Butanoyl-CoA + FAD <=> FADH2 + Crotonoyl-CoA (R01175, EC 1.3.3.6, 1.3.8.1). Catalysed by acyl-CoA oxidase: acox3, 137884711, 137884769; butyryl-CoA dehydrogenase: acads.
- 2-Oxoglutarate => Succinyl-CoA. 2-Oxoglutarate + CoA + NAD+ <=> Succinyl-CoA + CO2 + NADH + H+ (R08549, EC 1.2.1.105). Catalysed by 2-oxoglutarate dehydrogenase E1 component: ogdha, ogdhb, ogdhl; dihydrolipoyl dehydrogenase: dldh; 2-oxoglutarate dehydrogenase E2 component (dihydrolipoamide succinyltransferase): dlst, 137882361.
- alpha-D-Glucose 6-phosphate <=> beta-D-Fructose 6-phosphate (R02740, EC 5.3.1.9). Catalysed by glucose-6-phosphate isomerase: 137880949, gpib.
- L-Serine => Ammonia + Pyruvate. L-Serine <=> Pyruvate + Ammonia (R00220, EC 4.3.1.17, 4.3.1.19). Catalysed by threonine dehydratase: 137878060; L-serine/L-threonine ammonia-lyase: 137867294, sdsl (137874178).
- Ammonia => Carbamoyl phosphate. 2 ATP + Ammonia + CO2 + H2O <=> 2 ADP + Orthophosphate + Carbamoyl phosphate (R00149, EC 6.3.4.16). Catalysed by carbamoyl-phosphate synthase (ammonia): cps1 (137866664).
- D-Gluconic acid => 6-Phospho-D-gluconate. ATP + D-Gluconic acid <=> ADP + 6-Phospho-D-gluconate (R01737, EC 2.7.1.12). Catalysed by gluconokinase: 137867077.
- Formaldehyde => Formate. S-Formylglutathione + H2O <=> Formate + Glutathione (R00527, EC 3.1.2.12). Catalysed by S-formylglutathione hydrolase: esd (137866283).
- Formaldehyde => Formate. S-(Hydroxymethyl)glutathione + NAD+ <=> S-Formylglutathione + NADH + H+ (R06983, EC 1.1.1.284). Catalysed by S-(hydroxymethyl)glutathione dehydrogenase / alcohol dehydrogenase: 137875719, 137875720, 137877620, 137877621, 137877625, 137877626, 137877664, 137877733, 137877810, 137877825, 137877838.
- D-Glucono-1,5-lactone => D-Gluconic acid. D-Glucono-1,5-lactone + H2O <=> D-Gluconic acid (R01519, EC 3.1.1.17). Catalysed by gluconolactonase: rgn (137887306).

This pathway is Carbon metabolism - Cebidichthys violaceus (monkeyface prickleback).
KEGG pathway cve01200
Class: Pathway map

[Modules complete in this genome]
- Serine biosynthesis, glycerate-3P => serine (M00020)
- Citrate cycle, first carbon oxidation, oxaloacetate => 2-oxoglutarate (M00010)
- Citrate cycle, second carbon oxidation, 2-oxoglutarate => oxaloacetate (M00011)
- Glycolysis, core module involving three-carbon compounds (M00002)
- Pentose phosphate pathway (Pentose phosphate cycle) (M00004)
- PRPP biosynthesis, ribose-5P => PRPP (M00005)
- Pentose phosphate pathway, oxidative phase, glucose-6P => ribulose-5P (M00006)
- Glycolysis (Embden-Meyerhof pathway), glucose => pyruvate (M00001)
- Pentose phosphate pathway, non-oxidative phase, fructose-6P => ribose-5P (M00007)
- Citrate cycle (TCA cycle, Krebs cycle) (M00009)
- Glycine cleavage system (M00621)
- Pyruvate oxidation, pyruvate => acetyl-CoA (M00307)
